One subsystem of 1357_or_mb1_mdr_rdr_dp_mb2_lib_bz_fix (JorgeAEP/JorgeEspejel_MasterThesis), a genome-scale metabolic model of an organism or community that the file does not name: 29 reactions and 20 genes.
The model file names no subsystems; reactions are grouped by the subsystem or pathway that their identifiers have in BiGG, VMH, KEGG or MetaCyc, so a group may be only a fragment of its pathway.

reaction | equation | compartment | EC | gene rule | PMID
MNXR19104 | Chsterol c + NAD+ => Cholest-4-en-3-one + H+ + NADH | cytosol | - | DGOLGJ_04511 | -
MNXR19061 | H+ + NADH + O2 + Cholest-4-en-3-one => H2O + NAD+ + 26-Hydroxycholest-4-en-3-one | cytosol | - | DGOLGJ_05030 or DGOLGJ_05061 | -
CYP2 | 26-Hydroxycholest-4-en-3-one + NAD+ => H+ + NADH + 26-Oxocholest-4-en-3-one | cytosol | - | DGOLGJ_05030 or DGOLGJ_05061 | -
CYP3 | H+ + NADH + O2 + 26-Oxocholest-4-en-3-one => 26-Carboxycholest-4-en-3-one + H2O + NAD+ | cytosol | - | DGOLGJ_05030 or DGOLGJ_05061 | -
MNXR86378 | ATP + 26-Carboxycholest-4-en-3-one + CoA + 3 H+ => ADP + CoA-cholest-4-en-3-one C8 side chain + Phosphate | cytosol | - | - | -
MNXR87732 | FAD + CoA-cholest-4-en-3-one C8 side chain => FADH2 + CoA-24-ene-cholest-4-en-3-one C8 side chain | cytosol | - | - | -
ECHA191 | CoA-24-ene-cholest-4-en-3-one C8 side chain + H2O <=> CoA-24-hydroxy-cholest-4-en-3-one C8 side chain | cytosol | - | - | -
FADB2 | CoA-24-hydroxy-cholest-4-en-3-one C8 side chain + NAD+ => H+ + NADH + CoA-24-one-cholest-4-en-3-one C8 side chain | cytosol | - | DGOLGJ_02143 | -
MNXR76950 | CoA + CoA-24-one-cholest-4-en-3-one C8 side chain => CoA-cholest-4-en-3-one C5 side chain + Propanoyl-CoA | cytosol | - | - | -
MNXR87732 | FAD + CoA-cholest-4-en-3-one C5 side chain => FADH2 + CoA-22-ene-cholest-4-en-3-one C5 side chain | cytosol | - | DGOLGJ_00759 | -
ECHA192 | CoA-22-ene-cholest-4-en-3-one C5 side chain + H2O <=> CoA-22-hydroxy-cholest-4-en-3-one C5 side chain | cytosol | - | - | -
FADB3 | CoA-22-hydroxy-cholest-4-en-3-one C5 side chain + NAD+ => H+ + NADH + CoA-22-one-cholest-4-en-3-one C5 side chain | cytosol | - | DGOLGJ_02143 | -
MNXR22325 | CoA + CoA-22-one-cholest-4-en-3-one C5 side chain => Acetyl-CoA + CoA-cholest-4-en-3-one C3 side chain | cytosol | - | - | -
MNXR87738 | FAD + CoA-cholest-4-en-3-one C3 side chain => FADH2 + CoA-20-ene-cholest-4-en-3-one C5 side chain | cytosol | - | DGOLGJ_05063 | -
ECHA193 | CoA-20-ene-cholest-4-en-3-one C5 side chain + H2O <=> CoA-20-hydroxy-cholest-4-en-3-one C5 side chain | cytosol | - | - | -
MNXR76960 | CoA-20-hydroxy-cholest-4-en-3-one C5 side chain => Androst-4-ene-3,17-dione + 4 H+ + Propanoyl-CoA | cytosol | - | DGOLGJ_05046 | -
MNXR85993 | Androst-4-ene-3,17-dione + NAD+ => Androsta-1,4-diene-3,17-dione + H+ + NADH | cytosol | - | DGOLGJ_02240 | -
R09860 | Androsta-1,4-diene-3,17-dione + H+ + NADH + O2 => 9alpha-Hydroxyandrosta-1,4-diene-3,17-dione + H2O + NAD+ | cytosol | - | DGOLGJ_02251 and DGOLGJ_04799 | -
MNXR19078 | 9alpha-Hydroxyandrosta-1,4-diene-3,17-dione => Secophenol | cytosol | - | - | -
MNXR75761 | Reduced FMN + O2 + Secophenol => FMN + H2O + 3,4-Dihydroxy-9,10-secoandrosta-1,3,5(10)-triene-9,17-dione | cytosol | - | DGOLGJ_04795 and DGOLGJ_04952 | -
R04597 | 3,4-Dihydroxy-9,10-secoandrosta-1,3,5(10)-triene-9,17-dione + O2 => 9,10-disecoandrosta-1(10),2-dien-4-oate + H+ | cytosol | - | DGOLGJ_02152 | -
MNXR76953 | 9,10-disecoandrosta-1(10),2-dien-4-oate + H2O => (2Z,4Z)-2-Hydroxyhexa-2,4-dienoic acid + 3-[(3aS,4S,7aS)-7a-Methyl-1,5-dioxo-octahydro-1H-inden-4-yl]propanoic acid | cytosol | - | DGOLGJ_02119 | -
R09960 | H2O + (2Z,4Z)-2-Hydroxyhexa-2,4-dienoic acid => 4-Hydroxy-2-oxohexanoic acid + H+ | cytosol | - | DGOLGJ_02118 | -
MNXR22341 | ATP + CoA + 3-[(3aS,4S,7aS)-7a-Methyl-1,5-dioxo-octahydro-1H-inden-4-yl]propanoic acid => 3-[(3aS,4S,7aS)-7a-Methyl-1,5-dioxo-octahydro-1H-inden-4-yl]propanoyl-CoA; + Diphosphate + AMP | cytosol | - | DGOLGJ_04801 or (DGOLGJ_02150 and DGOLGJ_02151) | -
HIPB | H+ + 3-[(3aS,4S,7aS)-7a-Methyl-1,5-dioxo-octahydro-1H-inden-4-yl]propanoyl-CoA; + NADH => 5-hydroxy-3-[(3aS,4S,5R,7aS)-7a-methyl-1,5-dioxo-octahydro-1H-inden-4-yl]propanoyl-CoA + NAD+ | cytosol | - | - | -
MNXR87739 | FAD + 5-hydroxy-3-[(3aS,4S,5R,7aS)-7a-methyl-1,5-dioxo-octahydro-1H-inden-4-yl]propanoyl-CoA => FADH2 + (2E)-3-[(3aS,4S,5R,7aS)-5-hydroxy-7a-methyl-1-oxo-octahydro-1H-inden-4-yl]prop-2-enoyl-CoA | cytosol | - | DGOLGJ_02125 | -
MNXR84970 | H2O + (2E)-3-[(3aS,4S,5R,7aS)-5-hydroxy-7a-methyl-1-oxo-octahydro-1H-inden-4-yl]prop-2-enoyl-CoA => 3-[(3aS,4S,5R,7aS)-5-hydroxy-7a-methyl-1-oxo-octahydro-1H-inden-4-yl]-3-hydroxypropanoyl-CoA | cytosol | - | DGOLGJ_02147 | -
MNXR22345 | 3-[(3aS,4S,5R,7aS)-5-hydroxy-7a-methyl-1-oxo-octahydro-1H-inden-4-yl]-3-hydroxypropanoyl-CoA + NAD+ => H+ + 3-[(3aS,4S,5R,7aS)-5-hydroxy-7a-methyl-1-oxo-octahydro-1H-inden-4-yl]-3-oxopropanoyl-CoA + NADH | cytosol | - | - | -
HIAA | H2O + 3-[(3aS,4S,5R,7aS)-5-hydroxy-7a-methyl-1-oxo-octahydro-1H-inden-4-yl]-3-oxopropanoyl-CoA => Acetyl-CoA + 3-[(3aS,4S,5R,7aS)-5-hydroxy-7a-methyl-1-oxo-octahydro-1H-indene-4-carboxylate | cytosol | - | - | -

Genes: DGOLGJ_04511, DGOLGJ_00759, DGOLGJ_05030, DGOLGJ_05061, DGOLGJ_02147, DGOLGJ_02143, DGOLGJ_04801, DGOLGJ_02150, DGOLGJ_02151, DGOLGJ_05063, DGOLGJ_02125, DGOLGJ_02119, DGOLGJ_04795, DGOLGJ_04952, DGOLGJ_02152, DGOLGJ_02118, DGOLGJ_02251, DGOLGJ_04799, DGOLGJ_02240, DGOLGJ_05046

Subsystem: Cholesterol degradation